One subsystem of I48 (AGStecher/OMM12-Resource), a genome-scale metabolic model of Bacteroides caecimuris: 12 reactions and 2 genes.

- Ribose 1-phosphate <=> ribose-5-phosphate in the cytosol. D-Ribose 1,5-phosphomutase (EC 5.4.2.2, 2.7.5.1), encoded by QQR16988_1.
- alpha-D-Hexose 1-phosphate <=> alpha-D-Hexose 6-phosphate in the cytosol. alpha-D-Hexose 1-phosphate 1,6-phosphomutase (EC 5.4.2.2, 2.7.5.1), encoded by QQR16988_1.
- Phosphate + Starch => Glucose-1-phosphate + Amylose in the cytosol. 1,4-alpha-D-Glucan:orthophosphate alpha-D-glucosyltransferase (EC 2.4.1.1), encoded by QQR17171_1.
- Glucose-1-phosphate <=> D-glucose-6-phosphate in the cytosol. alpha-D-Glucose 1-phosphate 1,6-phosphomutase (EC 5.4.2.2, 2.7.5.1), encoded by QQR16988_1.
- Phosphate + branching glycogen <=> Glucose-1-phosphate + glycogen(n-1)branch in the cytosol. glycogen phosphorylase (EC 2.4.1.1), encoded by QQR17171_1.
- Glucose-1-phosphate <=> beta-D-Glucose 6-phosphate in the cytosol. alpha-D-glucose 1,6-phosphomutase (EC 5.4.2.2, 2.7.5.1), encoded by QQR16988_1.
- Maltose + Amylotriose <=> D-Glucose + Maltotetraose in the cytosol. Amylomaltase (maltotriose) (EC 3.2.1.33, 2.4.1.25, 2.4.1.3), no gene assigned.
- Maltose + Maltotetraose <=> D-Glucose + Maltopentaose in the cytosol. Amylomaltase (maltotetraose) (EC 3.2.1.33, 2.4.1.25, 2.4.1.3), no gene assigned.
- Maltose + Maltopentaose <=> D-Glucose + Maltohexaose in the cytosol. Amylomaltase (maltopentaose) (EC 3.2.1.33, 2.4.1.25, 2.4.1.3), no gene assigned.
- Maltose + Maltohexaose <=> D-Glucose + Maltoheptaose in the cytosol. Amylomaltase (maltohexaose) (EC 3.2.1.33, 2.4.1.25, 2.4.1.3), no gene assigned.
- Ribose 1-phosphate <=> alpha-D-Ribose 5-phosphate in the cytosol. D-Ribose 1,5-phosphomutase (EC 5.4.2.2, 2.7.5.1), encoded by QQR16988_1.
- Phosphate + Dextrin => Glucose-1-phosphate + Amylose in the cytosol. R06185 (EC 2.4.1.1), encoded by QQR17171_1.

Genes: QQR16988_1, QQR17171_1

Subsystem: starch degradation V